Carbohydrates and related molecules in an organism or community that the file does not name
Subsystem of SRR9221974.asm1 (Gibbons-Lab/2021_microbiome_course_data), a genome-scale metabolic model of an organism or community that the file does not name. It holds 17 reactions and 10 genes.
The model file names no subsystems; reactions are grouped by the subsystem or pathway that their identifiers have in BiGG, VMH, KEGG or MetaCyc, so a group may be only a fragment of its pathway.

- H2O + NAD+ + Propanal -> 2 H+ + NADH + Propionate (n-C3:0) in the cytosol. Aldehyde dehydrogenase  propanal  NAD, encoded by k79_54_63.
- Aminoacetaldehyde C2H5NO + H2O + NAD+ -> Glycine + 2 H+ + NADH in the cytosol. Aldehyde dehydrogenase  aminoacetaldehyde  NAD, encoded by k79_54_63.
- H2O + S Methylmalonate semialdehyde + NAD+ -> 2 H+ + Methylmalonate + NADH in the cytosol. Aldehyde dehydrogenase  methylmalonate semialdehyde  NAD, encoded by k79_54_63.
- H2O + Hexanal + NAD+ -> 2 H+ + Hexanoate (n-C6:0) + NADH in the cytosol. Aldehyde dehydrogenase  hexanal  NAD (EC 1.2.1.3, 1.2.1.36, 1.2.1.48, 1.2.1.5), encoded by k79_54_63.
- L-Arabinose + H+ + NADPH <-> L Arabinitol + NADP+ in the cytosol. Arabinose reductase (EC 1.1.1.2, 1.1.1.21), encoded by k79_77_102.
- Cellobiose + H2O -> 2 D-Glucose in the extracellular space. Beta glucosidase  cellobiose (EC 3.2.1.21, 3.2.1.74), encoded by k79_129_72 or k79_77_105.
- H2O + Alpha Methyl D glucoside -> D-Glucose + Methanol in the extracellular space. Beta glucosidase  methyl alpha D glucoside (EC 3.2.1.21), encoded by k79_129_72.
- H2O + Beta Methylglucoside -> D-Glucose + Methanol in the extracellular space. Beta glucosidase (EC 3.2.1.21), encoded by k79_129_72.
- D Galactarate -> 5 Dehydro 4 deoxy D glucarate + H2O in the cytosol. Galactarate dehydratase (EC 4.2.1.42), encoded by k79_119_48.
- 5 Dehydro 4 deoxy D glucarate + H+ -> 2 5 Dioxopentanoate + CO2 + H2O in the cytosol. 5 dehydro 4 deoxyglucarate dehydratase, encoded by k79_123_27.
- 5 Dehydro 4 deoxy D glucarate -> 2 Hydroxy 3 oxopropanoate + Pyruvate in the cytosol. 5 dehydro 4 deoxyglucarate aldolase (EC 4.1.2.20), no gene assigned.
- (R)-Glycerate + NAD+ <-> 2 Hydroxy 3 oxopropanoate + H+ + NADH in the cytosol. 2 hydroxy 3 oxopropionate reductase  NAD (EC 1.1.1.60), encoded by k79_123_69.
- D-Glucarate -> 5 Dehydro 4 deoxy D glucarate + H2O in the cytosol. Glucarate dehydratase (EC 4.2.1.40), no gene assigned.
- 2-Inosose + ATP -> ADP + Dihydroxyacetone phosphate + 2 H+ + Malonate semialdehyde in the cytosol. Inositol catabolic reactions  lumped, encoded by k79_95_23.
- 2-Methylcitrate <-> Methylisocitrate in the cytosol. Methyl cis aconitase, no gene assigned.
- Dextrin + 2 H2O -> 2 D-Glucose in the cytosol. Maltodextrin glucosidase  dextrin, encoded by k79_76_27.
- H2O + Salicin 6-phosphate -> 2 Hydroxymethyl phenol + D-Glucose 6-phosphate in the cytosol. Salicin 6 phosphate glucohydrolase (EC 3.2.1.86), encoded by k79_108_28 or k79_77_105 or (k79_108_28 and k79_77_105).

Genes: k79_54_63, k79_77_102, k79_129_72, k79_77_105, k79_123_27, k79_119_48, k79_123_69, k79_95_23, k79_76_27, k79_108_28